Transport in Homo sapiens (part 7 of 37)
Subsystem of ecHuman-GEM-integrated (HanhanXioyoge/ECOMAP), a genome-scale metabolic model of Homo sapiens. It holds 7881 reactions and 648 genes.
The model file names no subsystems; reactions are grouped by the subsystem or pathway that their identifiers have in BiGG, VMH, KEGG or MetaCyc, so a group may be only a fragment of its pathway.

reaction | equation | compartment | EC | gene rule | PMID
MAR06022_REV_EXP_6: (reversible) | acetate [cytosol] + AKG [extracellular] -> acetate [extracellular] + AKG [cytosol] | several | - | SLC16A4 | -
MAR06022_EXP_6 | acetate [extracellular] + AKG [cytosol] -> acetate [cytosol] + AKG [extracellular] | several | - | SLC16A4 | -
MAR06022_REV_EXP_7: (reversible) | acetate [cytosol] + AKG [extracellular] -> acetate [extracellular] + AKG [cytosol] | several | - | SLC16A5 | -
MAR06022_EXP_7 | acetate [extracellular] + AKG [cytosol] -> acetate [cytosol] + AKG [extracellular] | several | - | SLC16A5 | -
MAR06031_EXP_1 | acetate [cytosol] + formate [extracellular] -> acetate [extracellular] + formate [cytosol] | several | - | SLC16A8 | -
MAR06031_REV_EXP_1: (reversible) | acetate [extracellular] + formate [cytosol] -> acetate [cytosol] + formate [extracellular] | several | - | SLC16A8 | -
MAR06031_EXP_2 | acetate [cytosol] + formate [extracellular] -> acetate [extracellular] + formate [cytosol] | several | - | SLC16A6 | -
MAR06031_REV_EXP_2: (reversible) | acetate [extracellular] + formate [cytosol] -> acetate [cytosol] + formate [extracellular] | several | - | SLC16A6 | -
MAR06031_EXP_3 | acetate [cytosol] + formate [extracellular] -> acetate [extracellular] + formate [cytosol] | several | - | SLC16A7 | -
MAR06031_REV_EXP_3: (reversible) | acetate [extracellular] + formate [cytosol] -> acetate [cytosol] + formate [extracellular] | several | - | SLC16A7 | -
MAR06031_EXP_4 | acetate [cytosol] + formate [extracellular] -> acetate [extracellular] + formate [cytosol] | several | - | SLC16A3 | -
MAR06031_REV_EXP_4: (reversible) | acetate [extracellular] + formate [cytosol] -> acetate [cytosol] + formate [extracellular] | several | - | SLC16A3 | -
MAR06031_EXP_5 | acetate [cytosol] + formate [extracellular] -> acetate [extracellular] + formate [cytosol] | several | - | SLC16A1 | -
MAR06031_REV_EXP_5: (reversible) | acetate [extracellular] + formate [cytosol] -> acetate [cytosol] + formate [extracellular] | several | - | SLC16A1 | -
MAR06031_EXP_6 | acetate [cytosol] + formate [extracellular] -> acetate [extracellular] + formate [cytosol] | several | - | SLC16A4 | -
MAR06031_REV_EXP_6: (reversible) | acetate [extracellular] + formate [cytosol] -> acetate [cytosol] + formate [extracellular] | several | - | SLC16A4 | -
MAR06031_EXP_7 | acetate [cytosol] + formate [extracellular] -> acetate [extracellular] + formate [cytosol] | several | - | SLC16A5 | -
MAR06031_REV_EXP_7: (reversible) | acetate [extracellular] + formate [cytosol] -> acetate [cytosol] + formate [extracellular] | several | - | SLC16A5 | -
MAR06032_EXP_1 | acetate [cytosol] + propanoate [extracellular] -> acetate [extracellular] + propanoate [cytosol] | several | - | SLC16A8 | -
MAR06032_REV_EXP_1: (reversible) | acetate [extracellular] + propanoate [cytosol] -> acetate [cytosol] + propanoate [extracellular] | several | - | SLC16A8 | -
MAR06032_EXP_2 | acetate [cytosol] + propanoate [extracellular] -> acetate [extracellular] + propanoate [cytosol] | several | - | SLC16A6 | -
MAR06032_REV_EXP_2: (reversible) | acetate [extracellular] + propanoate [cytosol] -> acetate [cytosol] + propanoate [extracellular] | several | - | SLC16A6 | -
MAR06032_EXP_3 | acetate [cytosol] + propanoate [extracellular] -> acetate [extracellular] + propanoate [cytosol] | several | - | SLC16A7 | -
MAR06032_REV_EXP_3: (reversible) | acetate [extracellular] + propanoate [cytosol] -> acetate [cytosol] + propanoate [extracellular] | several | - | SLC16A7 | -
MAR06032_EXP_4 | acetate [cytosol] + propanoate [extracellular] -> acetate [extracellular] + propanoate [cytosol] | several | - | SLC16A3 | -
MAR06032_REV_EXP_4: (reversible) | acetate [extracellular] + propanoate [cytosol] -> acetate [cytosol] + propanoate [extracellular] | several | - | SLC16A3 | -
MAR06032_EXP_5 | acetate [cytosol] + propanoate [extracellular] -> acetate [extracellular] + propanoate [cytosol] | several | - | SLC16A1 | -
MAR06032_REV_EXP_5: (reversible) | acetate [extracellular] + propanoate [cytosol] -> acetate [cytosol] + propanoate [extracellular] | several | - | SLC16A1 | -
MAR06032_EXP_6 | acetate [cytosol] + propanoate [extracellular] -> acetate [extracellular] + propanoate [cytosol] | several | - | SLC16A4 | -
MAR06032_REV_EXP_6: (reversible) | acetate [extracellular] + propanoate [cytosol] -> acetate [cytosol] + propanoate [extracellular] | several | - | SLC16A4 | -
MAR06032_EXP_7 | acetate [cytosol] + propanoate [extracellular] -> acetate [extracellular] + propanoate [cytosol] | several | - | SLC16A5 | -
MAR06032_REV_EXP_7: (reversible) | acetate [extracellular] + propanoate [cytosol] -> acetate [cytosol] + propanoate [extracellular] | several | - | SLC16A5 | -
MAR06033_REV_EXP_1: (reversible) | acetate [cytosol] + L-lactate [extracellular] -> acetate [extracellular] + L-lactate [cytosol] | several | - | SLC16A8 | -
MAR06033_EXP_1 | acetate [extracellular] + L-lactate [cytosol] -> acetate [cytosol] + L-lactate [extracellular] | several | - | SLC16A8 | -
MAR06033_REV_EXP_2: (reversible) | acetate [cytosol] + L-lactate [extracellular] -> acetate [extracellular] + L-lactate [cytosol] | several | - | SLC16A6 | -
MAR06033_EXP_2 | acetate [extracellular] + L-lactate [cytosol] -> acetate [cytosol] + L-lactate [extracellular] | several | - | SLC16A6 | -
MAR06033_REV_EXP_3: (reversible) | acetate [cytosol] + L-lactate [extracellular] -> acetate [extracellular] + L-lactate [cytosol] | several | - | SLC16A7 | -
MAR06033_EXP_3 | acetate [extracellular] + L-lactate [cytosol] -> acetate [cytosol] + L-lactate [extracellular] | several | - | SLC16A7 | -
MAR06033_REV_EXP_4: (reversible) | acetate [cytosol] + L-lactate [extracellular] -> acetate [extracellular] + L-lactate [cytosol] | several | - | SLC16A3 | -
MAR06033_EXP_4 | acetate [extracellular] + L-lactate [cytosol] -> acetate [cytosol] + L-lactate [extracellular] | several | - | SLC16A3 | -
MAR06033_REV_EXP_5: (reversible) | acetate [cytosol] + L-lactate [extracellular] -> acetate [extracellular] + L-lactate [cytosol] | several | - | SLC16A1 | -
MAR06033_EXP_5 | acetate [extracellular] + L-lactate [cytosol] -> acetate [cytosol] + L-lactate [extracellular] | several | - | SLC16A1 | -
MAR06033_REV_EXP_6: (reversible) | acetate [cytosol] + L-lactate [extracellular] -> acetate [extracellular] + L-lactate [cytosol] | several | - | SLC16A4 | -
MAR06033_EXP_6 | acetate [extracellular] + L-lactate [cytosol] -> acetate [cytosol] + L-lactate [extracellular] | several | - | SLC16A4 | -
MAR06033_REV_EXP_7: (reversible) | acetate [cytosol] + L-lactate [extracellular] -> acetate [extracellular] + L-lactate [cytosol] | several | - | SLC16A5 | -
MAR06033_EXP_7 | acetate [extracellular] + L-lactate [cytosol] -> acetate [cytosol] + L-lactate [extracellular] | several | - | SLC16A5 | -
MAR06034_EXP_1 | acetate [cytosol] + butyrate [extracellular] -> acetate [extracellular] + butyrate [cytosol] | several | - | SLC16A8 | -
MAR06034_REV_EXP_1: (reversible) | acetate [extracellular] + butyrate [cytosol] -> acetate [cytosol] + butyrate [extracellular] | several | - | SLC16A8 | -
MAR06034_EXP_2 | acetate [cytosol] + butyrate [extracellular] -> acetate [extracellular] + butyrate [cytosol] | several | - | SLC16A6 | -
MAR06034_REV_EXP_2: (reversible) | acetate [extracellular] + butyrate [cytosol] -> acetate [cytosol] + butyrate [extracellular] | several | - | SLC16A6 | -
MAR06034_EXP_3 | acetate [cytosol] + butyrate [extracellular] -> acetate [extracellular] + butyrate [cytosol] | several | - | SLC16A7 | -
MAR06034_REV_EXP_3: (reversible) | acetate [extracellular] + butyrate [cytosol] -> acetate [cytosol] + butyrate [extracellular] | several | - | SLC16A7 | -
MAR06034_EXP_4 | acetate [cytosol] + butyrate [extracellular] -> acetate [extracellular] + butyrate [cytosol] | several | - | SLC16A3 | -
MAR06034_REV_EXP_4: (reversible) | acetate [extracellular] + butyrate [cytosol] -> acetate [cytosol] + butyrate [extracellular] | several | - | SLC16A3 | -
MAR06034_EXP_5 | acetate [cytosol] + butyrate [extracellular] -> acetate [extracellular] + butyrate [cytosol] | several | - | SLC16A1 | -
MAR06034_REV_EXP_5: (reversible) | acetate [extracellular] + butyrate [cytosol] -> acetate [cytosol] + butyrate [extracellular] | several | - | SLC16A1 | -
MAR06034_EXP_6 | acetate [cytosol] + butyrate [extracellular] -> acetate [extracellular] + butyrate [cytosol] | several | - | SLC16A4 | -
MAR06034_REV_EXP_6: (reversible) | acetate [extracellular] + butyrate [cytosol] -> acetate [cytosol] + butyrate [extracellular] | several | - | SLC16A4 | -
MAR06034_EXP_7 | acetate [cytosol] + butyrate [extracellular] -> acetate [extracellular] + butyrate [cytosol] | several | - | SLC16A5 | -
MAR06034_REV_EXP_7: (reversible) | acetate [extracellular] + butyrate [cytosol] -> acetate [cytosol] + butyrate [extracellular] | several | - | SLC16A5 | -
MAR06035_EXP_1 | acetate [cytosol] + retinoate [extracellular] -> acetate [extracellular] + retinoate [cytosol] | several | - | SLC16A8 | -
MAR06035_REV_EXP_1: (reversible) | acetate [extracellular] + retinoate [cytosol] -> acetate [cytosol] + retinoate [extracellular] | several | - | SLC16A8 | -
MAR06035_EXP_2 | acetate [cytosol] + retinoate [extracellular] -> acetate [extracellular] + retinoate [cytosol] | several | - | SLC16A6 | -
MAR06035_REV_EXP_2: (reversible) | acetate [extracellular] + retinoate [cytosol] -> acetate [cytosol] + retinoate [extracellular] | several | - | SLC16A6 | -
MAR06035_EXP_3 | acetate [cytosol] + retinoate [extracellular] -> acetate [extracellular] + retinoate [cytosol] | several | - | SLC16A7 | -
MAR06035_REV_EXP_3: (reversible) | acetate [extracellular] + retinoate [cytosol] -> acetate [cytosol] + retinoate [extracellular] | several | - | SLC16A7 | -
MAR06035_EXP_4 | acetate [cytosol] + retinoate [extracellular] -> acetate [extracellular] + retinoate [cytosol] | several | - | SLC16A3 | -
MAR06035_REV_EXP_4: (reversible) | acetate [extracellular] + retinoate [cytosol] -> acetate [cytosol] + retinoate [extracellular] | several | - | SLC16A3 | -
MAR06035_EXP_5 | acetate [cytosol] + retinoate [extracellular] -> acetate [extracellular] + retinoate [cytosol] | several | - | SLC16A1 | -
MAR06035_REV_EXP_5: (reversible) | acetate [extracellular] + retinoate [cytosol] -> acetate [cytosol] + retinoate [extracellular] | several | - | SLC16A1 | -
MAR06035_EXP_6 | acetate [cytosol] + retinoate [extracellular] -> acetate [extracellular] + retinoate [cytosol] | several | - | SLC16A4 | -
MAR06035_REV_EXP_6: (reversible) | acetate [extracellular] + retinoate [cytosol] -> acetate [cytosol] + retinoate [extracellular] | several | - | SLC16A4 | -
MAR06035_EXP_7 | acetate [cytosol] + retinoate [extracellular] -> acetate [extracellular] + retinoate [cytosol] | several | - | SLC16A5 | -
MAR06035_REV_EXP_7: (reversible) | acetate [extracellular] + retinoate [cytosol] -> acetate [cytosol] + retinoate [extracellular] | several | - | SLC16A5 | -
MAR08496 | acetate [cytosol] <-> acetate [Golgi apparatus] | several | - | SLC16A12 or SLC16A9 or SLC16A13 | -
MAR09679 | acetate [peroxisome] <-> acetate [cytosol] | several | - | - | -
MAR06005_EXP_2 | acetoacetate [cytosol] + retinoate [extracellular] -> acetoacetate [extracellular] + retinoate [cytosol] | several | - | SLC16A6 | -
MAR06002_REV_EXP_2: (reversible) | acetoacetate [extracellular] + formate [cytosol] -> acetoacetate [cytosol] + formate [extracellular] | several | - | SLC16A6 | -
MAR06002_EXP_1 | acetoacetate [cytosol] + formate [extracellular] -> acetoacetate [extracellular] + formate [cytosol] | several | - | SLC16A8 | -
MAR06002_REV_EXP_3: (reversible) | acetoacetate [extracellular] + formate [cytosol] -> acetoacetate [cytosol] + formate [extracellular] | several | - | SLC16A7 | -
MAR06002_EXP_2 | acetoacetate [cytosol] + formate [extracellular] -> acetoacetate [extracellular] + formate [cytosol] | several | - | SLC16A6 | -
MAR06002_REV_EXP_4: (reversible) | acetoacetate [extracellular] + formate [cytosol] -> acetoacetate [cytosol] + formate [extracellular] | several | - | SLC16A3 | -
MAR06002_EXP_3 | acetoacetate [cytosol] + formate [extracellular] -> acetoacetate [extracellular] + formate [cytosol] | several | - | SLC16A7 | -
MAR06002_REV_EXP_5: (reversible) | acetoacetate [extracellular] + formate [cytosol] -> acetoacetate [cytosol] + formate [extracellular] | several | - | SLC16A1 | -
MAR06002_EXP_4 | acetoacetate [cytosol] + formate [extracellular] -> acetoacetate [extracellular] + formate [cytosol] | several | - | SLC16A3 | -
MAR06002_REV_EXP_6: (reversible) | acetoacetate [extracellular] + formate [cytosol] -> acetoacetate [cytosol] + formate [extracellular] | several | - | SLC16A4 | -
MAR06002_EXP_5 | acetoacetate [cytosol] + formate [extracellular] -> acetoacetate [extracellular] + formate [cytosol] | several | - | SLC16A1 | -
MAR06002_REV_EXP_7: (reversible) | acetoacetate [extracellular] + formate [cytosol] -> acetoacetate [cytosol] + formate [extracellular] | several | - | SLC16A5 | -
MAR06002_EXP_6 | acetoacetate [cytosol] + formate [extracellular] -> acetoacetate [extracellular] + formate [cytosol] | several | - | SLC16A4 | -
MAR06003_REV_EXP_1: (reversible) | acetoacetate [extracellular] + propanoate [cytosol] -> acetoacetate [cytosol] + propanoate [extracellular] | several | - | SLC16A8 | -
MAR06002_EXP_7 | acetoacetate [cytosol] + formate [extracellular] -> acetoacetate [extracellular] + formate [cytosol] | several | - | SLC16A5 | -
MAR06003_REV_EXP_2: (reversible) | acetoacetate [extracellular] + propanoate [cytosol] -> acetoacetate [cytosol] + propanoate [extracellular] | several | - | SLC16A6 | -
MAR06003_EXP_1 | acetoacetate [cytosol] + propanoate [extracellular] -> acetoacetate [extracellular] + propanoate [cytosol] | several | - | SLC16A8 | -
MAR06003_REV_EXP_3: (reversible) | acetoacetate [extracellular] + propanoate [cytosol] -> acetoacetate [cytosol] + propanoate [extracellular] | several | - | SLC16A7 | -
MAR06003_EXP_2 | acetoacetate [cytosol] + propanoate [extracellular] -> acetoacetate [extracellular] + propanoate [cytosol] | several | - | SLC16A6 | -
MAR06003_REV_EXP_4: (reversible) | acetoacetate [extracellular] + propanoate [cytosol] -> acetoacetate [cytosol] + propanoate [extracellular] | several | - | SLC16A3 | -
MAR06003_EXP_3 | acetoacetate [cytosol] + propanoate [extracellular] -> acetoacetate [extracellular] + propanoate [cytosol] | several | - | SLC16A7 | -
MAR06003_REV_EXP_5: (reversible) | acetoacetate [extracellular] + propanoate [cytosol] -> acetoacetate [cytosol] + propanoate [extracellular] | several | - | SLC16A1 | -
MAR06003_EXP_4 | acetoacetate [cytosol] + propanoate [extracellular] -> acetoacetate [extracellular] + propanoate [cytosol] | several | - | SLC16A3 | -
MAR06003_REV_EXP_6: (reversible) | acetoacetate [extracellular] + propanoate [cytosol] -> acetoacetate [cytosol] + propanoate [extracellular] | several | - | SLC16A4 | -
MAR06003_EXP_5 | acetoacetate [cytosol] + propanoate [extracellular] -> acetoacetate [extracellular] + propanoate [cytosol] | several | - | SLC16A1 | -
MAR06003_REV_EXP_7: (reversible) | acetoacetate [extracellular] + propanoate [cytosol] -> acetoacetate [cytosol] + propanoate [extracellular] | several | - | SLC16A5 | -
MAR06003_EXP_6 | acetoacetate [cytosol] + propanoate [extracellular] -> acetoacetate [extracellular] + propanoate [cytosol] | several | - | SLC16A4 | -
MAR06004_EXP_1 | acetoacetate [extracellular] + L-lactate [cytosol] -> acetoacetate [cytosol] + L-lactate [extracellular] | several | - | SLC16A8 | -
MAR06003_EXP_7 | acetoacetate [cytosol] + propanoate [extracellular] -> acetoacetate [extracellular] + propanoate [cytosol] | several | - | SLC16A5 | -
MAR06004_EXP_2 | acetoacetate [extracellular] + L-lactate [cytosol] -> acetoacetate [cytosol] + L-lactate [extracellular] | several | - | SLC16A6 | -
MAR06004_REV_EXP_1: (reversible) | acetoacetate [cytosol] + L-lactate [extracellular] -> acetoacetate [extracellular] + L-lactate [cytosol] | several | - | SLC16A8 | -
MAR06004_EXP_3 | acetoacetate [extracellular] + L-lactate [cytosol] -> acetoacetate [cytosol] + L-lactate [extracellular] | several | - | SLC16A7 | -
MAR06004_REV_EXP_2: (reversible) | acetoacetate [cytosol] + L-lactate [extracellular] -> acetoacetate [extracellular] + L-lactate [cytosol] | several | - | SLC16A6 | -
MAR06004_EXP_4 | acetoacetate [extracellular] + L-lactate [cytosol] -> acetoacetate [cytosol] + L-lactate [extracellular] | several | - | SLC16A3 | -
MAR06004_REV_EXP_3: (reversible) | acetoacetate [cytosol] + L-lactate [extracellular] -> acetoacetate [extracellular] + L-lactate [cytosol] | several | - | SLC16A7 | -
MAR06004_EXP_5 | acetoacetate [extracellular] + L-lactate [cytosol] -> acetoacetate [cytosol] + L-lactate [extracellular] | several | - | SLC16A1 | -
MAR06004_REV_EXP_4: (reversible) | acetoacetate [cytosol] + L-lactate [extracellular] -> acetoacetate [extracellular] + L-lactate [cytosol] | several | - | SLC16A3 | -
MAR06004_EXP_6 | acetoacetate [extracellular] + L-lactate [cytosol] -> acetoacetate [cytosol] + L-lactate [extracellular] | several | - | SLC16A4 | -
MAR06004_REV_EXP_5: (reversible) | acetoacetate [cytosol] + L-lactate [extracellular] -> acetoacetate [extracellular] + L-lactate [cytosol] | several | - | SLC16A1 | -
MAR06004_EXP_7 | acetoacetate [extracellular] + L-lactate [cytosol] -> acetoacetate [cytosol] + L-lactate [extracellular] | several | - | SLC16A5 | -
MAR06004_REV_EXP_6: (reversible) | acetoacetate [cytosol] + L-lactate [extracellular] -> acetoacetate [extracellular] + L-lactate [cytosol] | several | - | SLC16A4 | -
MAR06005_REV_EXP_1: (reversible) | acetoacetate [extracellular] + retinoate [cytosol] -> acetoacetate [cytosol] + retinoate [extracellular] | several | - | SLC16A8 | -
MAR06004_REV_EXP_7: (reversible) | acetoacetate [cytosol] + L-lactate [extracellular] -> acetoacetate [extracellular] + L-lactate [cytosol] | several | - | SLC16A5 | -
MAR06005_REV_EXP_2: (reversible) | acetoacetate [extracellular] + retinoate [cytosol] -> acetoacetate [cytosol] + retinoate [extracellular] | several | - | SLC16A6 | -
MAR06005_EXP_3 | acetoacetate [cytosol] + retinoate [extracellular] -> acetoacetate [extracellular] + retinoate [cytosol] | several | - | SLC16A7 | -
MAR06005_REV_EXP_3: (reversible) | acetoacetate [extracellular] + retinoate [cytosol] -> acetoacetate [cytosol] + retinoate [extracellular] | several | - | SLC16A7 | -
MAR06005_EXP_4 | acetoacetate [cytosol] + retinoate [extracellular] -> acetoacetate [extracellular] + retinoate [cytosol] | several | - | SLC16A3 | -
MAR06005_REV_EXP_4: (reversible) | acetoacetate [extracellular] + retinoate [cytosol] -> acetoacetate [cytosol] + retinoate [extracellular] | several | - | SLC16A3 | -
MAR06005_EXP_5 | acetoacetate [cytosol] + retinoate [extracellular] -> acetoacetate [extracellular] + retinoate [cytosol] | several | - | SLC16A1 | -
MAR06005_REV_EXP_5: (reversible) | acetoacetate [extracellular] + retinoate [cytosol] -> acetoacetate [cytosol] + retinoate [extracellular] | several | - | SLC16A1 | -
MAR06005_EXP_6 | acetoacetate [cytosol] + retinoate [extracellular] -> acetoacetate [extracellular] + retinoate [cytosol] | several | - | SLC16A4 | -
MAR06005_REV_EXP_6: (reversible) | acetoacetate [extracellular] + retinoate [cytosol] -> acetoacetate [cytosol] + retinoate [extracellular] | several | - | SLC16A4 | -
MAR06005_EXP_7 | acetoacetate [cytosol] + retinoate [extracellular] -> acetoacetate [extracellular] + retinoate [cytosol] | several | - | SLC16A5 | -
MAR06005_REV_EXP_7: (reversible) | acetoacetate [extracellular] + retinoate [cytosol] -> acetoacetate [cytosol] + retinoate [extracellular] | several | - | SLC16A5 | -
MAR06025_REV_EXP_1: (reversible) | acetoacetate [cytosol] + AKG [extracellular] -> acetoacetate [extracellular] + AKG [cytosol] | several | - | SLC16A8 | -
MAR06025_EXP_1 | acetoacetate [extracellular] + AKG [cytosol] -> acetoacetate [cytosol] + AKG [extracellular] | several | - | SLC16A8 | -
MAR06025_REV_EXP_2: (reversible) | acetoacetate [cytosol] + AKG [extracellular] -> acetoacetate [extracellular] + AKG [cytosol] | several | - | SLC16A6 | -
MAR06025_EXP_2 | acetoacetate [extracellular] + AKG [cytosol] -> acetoacetate [cytosol] + AKG [extracellular] | several | - | SLC16A6 | -
MAR06025_REV_EXP_3: (reversible) | acetoacetate [cytosol] + AKG [extracellular] -> acetoacetate [extracellular] + AKG [cytosol] | several | - | SLC16A7 | -
MAR06025_EXP_3 | acetoacetate [extracellular] + AKG [cytosol] -> acetoacetate [cytosol] + AKG [extracellular] | several | - | SLC16A7 | -
MAR06025_REV_EXP_4: (reversible) | acetoacetate [cytosol] + AKG [extracellular] -> acetoacetate [extracellular] + AKG [cytosol] | several | - | SLC16A3 | -
MAR06025_EXP_4 | acetoacetate [extracellular] + AKG [cytosol] -> acetoacetate [cytosol] + AKG [extracellular] | several | - | SLC16A3 | -
MAR06025_REV_EXP_5: (reversible) | acetoacetate [cytosol] + AKG [extracellular] -> acetoacetate [extracellular] + AKG [cytosol] | several | - | SLC16A1 | -
MAR06025_EXP_5 | acetoacetate [extracellular] + AKG [cytosol] -> acetoacetate [cytosol] + AKG [extracellular] | several | - | SLC16A1 | -
MAR06025_REV_EXP_6: (reversible) | acetoacetate [cytosol] + AKG [extracellular] -> acetoacetate [extracellular] + AKG [cytosol] | several | - | SLC16A4 | -
MAR06025_EXP_6 | acetoacetate [extracellular] + AKG [cytosol] -> acetoacetate [cytosol] + AKG [extracellular] | several | - | SLC16A4 | -
MAR06025_REV_EXP_7: (reversible) | acetoacetate [cytosol] + AKG [extracellular] -> acetoacetate [extracellular] + AKG [cytosol] | several | - | SLC16A5 | -
MAR06025_EXP_7 | acetoacetate [extracellular] + AKG [cytosol] -> acetoacetate [cytosol] + AKG [extracellular] | several | - | SLC16A5 | -
MAR06046_EXP_1 | acetoacetate [cytosol] + butyrate [extracellular] -> acetoacetate [extracellular] + butyrate [cytosol] | several | - | SLC16A8 | -
MAR06046_REV_EXP_1: (reversible) | acetoacetate [extracellular] + butyrate [cytosol] -> acetoacetate [cytosol] + butyrate [extracellular] | several | - | SLC16A8 | -
MAR06046_EXP_2 | acetoacetate [cytosol] + butyrate [extracellular] -> acetoacetate [extracellular] + butyrate [cytosol] | several | - | SLC16A6 | -
MAR06046_REV_EXP_2: (reversible) | acetoacetate [extracellular] + butyrate [cytosol] -> acetoacetate [cytosol] + butyrate [extracellular] | several | - | SLC16A6 | -
MAR06046_EXP_3 | acetoacetate [cytosol] + butyrate [extracellular] -> acetoacetate [extracellular] + butyrate [cytosol] | several | - | SLC16A7 | -
MAR06046_REV_EXP_3: (reversible) | acetoacetate [extracellular] + butyrate [cytosol] -> acetoacetate [cytosol] + butyrate [extracellular] | several | - | SLC16A7 | -
MAR06046_EXP_4 | acetoacetate [cytosol] + butyrate [extracellular] -> acetoacetate [extracellular] + butyrate [cytosol] | several | - | SLC16A3 | -
MAR06046_REV_EXP_4: (reversible) | acetoacetate [extracellular] + butyrate [cytosol] -> acetoacetate [cytosol] + butyrate [extracellular] | several | - | SLC16A3 | -
MAR06046_EXP_5 | acetoacetate [cytosol] + butyrate [extracellular] -> acetoacetate [extracellular] + butyrate [cytosol] | several | - | SLC16A1 | -
MAR06046_REV_EXP_5: (reversible) | acetoacetate [extracellular] + butyrate [cytosol] -> acetoacetate [cytosol] + butyrate [extracellular] | several | - | SLC16A1 | -
MAR06046_EXP_6 | acetoacetate [cytosol] + butyrate [extracellular] -> acetoacetate [extracellular] + butyrate [cytosol] | several | - | SLC16A4 | -
MAR06046_REV_EXP_6: (reversible) | acetoacetate [extracellular] + butyrate [cytosol] -> acetoacetate [cytosol] + butyrate [extracellular] | several | - | SLC16A4 | -
MAR06046_EXP_7 | acetoacetate [cytosol] + butyrate [extracellular] -> acetoacetate [extracellular] + butyrate [cytosol] | several | - | SLC16A5 | -
MAR06046_REV_EXP_7: (reversible) | acetoacetate [extracellular] + butyrate [cytosol] -> acetoacetate [cytosol] + butyrate [extracellular] | several | - | SLC16A5 | -
MAR00155 | butyrate [extracellular] <-> butyrate [cytosol] | several | - | SLC27A6 or FABP3 or SLC27A1 or CD36 or SLC27A3 or FABP2 or FABP1 or FABP7 or FABP5 or SLC27A4 or FABP6 or FABP4 or FABP12 or FABP9 | -
MAR00097: Butyrate Mitochondrial Transport via Proton Symport, Reversible | butyrate [cytosol] + H+ [cytosol] -> butyrate [mitochondria] + H+ [mitochondria] | several | - | SLC16A1 | -
MAR00097_REV: Butyrate Mitochondrial Transport via Proton Symport, Reversible (reversible) | butyrate [mitochondria] + H+ [mitochondria] -> butyrate [cytosol] + H+ [cytosol] | several | - | SLC16A1 | -
MAR06019_EXP_1 | butyrate [cytosol] + pyruvate [extracellular] -> butyrate [extracellular] + pyruvate [cytosol] | several | - | SLC16A8 | -
MAR06019_REV_EXP_1: (reversible) | butyrate [extracellular] + pyruvate [cytosol] -> butyrate [cytosol] + pyruvate [extracellular] | several | - | SLC16A8 | -
MAR06019_EXP_2 | butyrate [cytosol] + pyruvate [extracellular] -> butyrate [extracellular] + pyruvate [cytosol] | several | - | SLC16A6 | -
MAR06019_REV_EXP_2: (reversible) | butyrate [extracellular] + pyruvate [cytosol] -> butyrate [cytosol] + pyruvate [extracellular] | several | - | SLC16A6 | -
MAR06019_EXP_3 | butyrate [cytosol] + pyruvate [extracellular] -> butyrate [extracellular] + pyruvate [cytosol] | several | - | SLC16A7 | -
MAR06019_REV_EXP_3: (reversible) | butyrate [extracellular] + pyruvate [cytosol] -> butyrate [cytosol] + pyruvate [extracellular] | several | - | SLC16A7 | -
MAR06019_EXP_4 | butyrate [cytosol] + pyruvate [extracellular] -> butyrate [extracellular] + pyruvate [cytosol] | several | - | SLC16A3 | -
MAR06019_REV_EXP_4: (reversible) | butyrate [extracellular] + pyruvate [cytosol] -> butyrate [cytosol] + pyruvate [extracellular] | several | - | SLC16A3 | -
MAR06019_EXP_5 | butyrate [cytosol] + pyruvate [extracellular] -> butyrate [extracellular] + pyruvate [cytosol] | several | - | SLC16A1 | -
MAR06019_REV_EXP_5: (reversible) | butyrate [extracellular] + pyruvate [cytosol] -> butyrate [cytosol] + pyruvate [extracellular] | several | - | SLC16A1 | -
MAR06019_EXP_6 | butyrate [cytosol] + pyruvate [extracellular] -> butyrate [extracellular] + pyruvate [cytosol] | several | - | SLC16A4 | -
MAR06019_REV_EXP_6: (reversible) | butyrate [extracellular] + pyruvate [cytosol] -> butyrate [cytosol] + pyruvate [extracellular] | several | - | SLC16A4 | -
MAR06019_EXP_7 | butyrate [cytosol] + pyruvate [extracellular] -> butyrate [extracellular] + pyruvate [cytosol] | several | - | SLC16A5 | -
MAR06019_REV_EXP_7: (reversible) | butyrate [extracellular] + pyruvate [cytosol] -> butyrate [cytosol] + pyruvate [extracellular] | several | - | SLC16A5 | -
MAR06027_REV_EXP_1: (reversible) | AKG [extracellular] + butyrate [cytosol] -> AKG [cytosol] + butyrate [extracellular] | several | - | SLC16A8 | -
MAR06023_EXP_1 | AKG [cytosol] + formate [extracellular] -> AKG [extracellular] + formate [cytosol] | several | - | SLC16A8 | -
MAR06023_REV_EXP_1: (reversible) | AKG [extracellular] + formate [cytosol] -> AKG [cytosol] + formate [extracellular] | several | - | SLC16A8 | -
MAR06023_EXP_2 | AKG [cytosol] + formate [extracellular] -> AKG [extracellular] + formate [cytosol] | several | - | SLC16A6 | -
MAR06023_REV_EXP_2: (reversible) | AKG [extracellular] + formate [cytosol] -> AKG [cytosol] + formate [extracellular] | several | - | SLC16A6 | -
MAR06023_EXP_3 | AKG [cytosol] + formate [extracellular] -> AKG [extracellular] + formate [cytosol] | several | - | SLC16A7 | -
MAR06023_REV_EXP_3: (reversible) | AKG [extracellular] + formate [cytosol] -> AKG [cytosol] + formate [extracellular] | several | - | SLC16A7 | -
MAR06023_EXP_4 | AKG [cytosol] + formate [extracellular] -> AKG [extracellular] + formate [cytosol] | several | - | SLC16A3 | -
MAR06023_REV_EXP_4: (reversible) | AKG [extracellular] + formate [cytosol] -> AKG [cytosol] + formate [extracellular] | several | - | SLC16A3 | -
MAR06023_EXP_5 | AKG [cytosol] + formate [extracellular] -> AKG [extracellular] + formate [cytosol] | several | - | SLC16A1 | -
MAR06023_REV_EXP_5: (reversible) | AKG [extracellular] + formate [cytosol] -> AKG [cytosol] + formate [extracellular] | several | - | SLC16A1 | -
MAR06023_EXP_6 | AKG [cytosol] + formate [extracellular] -> AKG [extracellular] + formate [cytosol] | several | - | SLC16A4 | -
MAR06023_REV_EXP_6: (reversible) | AKG [extracellular] + formate [cytosol] -> AKG [cytosol] + formate [extracellular] | several | - | SLC16A4 | -
MAR06023_EXP_7 | AKG [cytosol] + formate [extracellular] -> AKG [extracellular] + formate [cytosol] | several | - | SLC16A5 | -
MAR06023_REV_EXP_7: (reversible) | AKG [extracellular] + formate [cytosol] -> AKG [cytosol] + formate [extracellular] | several | - | SLC16A5 | -
MAR06024_EXP_1 | AKG [cytosol] + propanoate [extracellular] -> AKG [extracellular] + propanoate [cytosol] | several | - | SLC16A8 | -
MAR06024_REV_EXP_1: (reversible) | AKG [extracellular] + propanoate [cytosol] -> AKG [cytosol] + propanoate [extracellular] | several | - | SLC16A8 | -
MAR06024_EXP_2 | AKG [cytosol] + propanoate [extracellular] -> AKG [extracellular] + propanoate [cytosol] | several | - | SLC16A6 | -
MAR06024_REV_EXP_2: (reversible) | AKG [extracellular] + propanoate [cytosol] -> AKG [cytosol] + propanoate [extracellular] | several | - | SLC16A6 | -
MAR06024_EXP_3 | AKG [cytosol] + propanoate [extracellular] -> AKG [extracellular] + propanoate [cytosol] | several | - | SLC16A7 | -
MAR06024_REV_EXP_3: (reversible) | AKG [extracellular] + propanoate [cytosol] -> AKG [cytosol] + propanoate [extracellular] | several | - | SLC16A7 | -
MAR06024_EXP_4 | AKG [cytosol] + propanoate [extracellular] -> AKG [extracellular] + propanoate [cytosol] | several | - | SLC16A3 | -
MAR06024_REV_EXP_4: (reversible) | AKG [extracellular] + propanoate [cytosol] -> AKG [cytosol] + propanoate [extracellular] | several | - | SLC16A3 | -
MAR06024_EXP_5 | AKG [cytosol] + propanoate [extracellular] -> AKG [extracellular] + propanoate [cytosol] | several | - | SLC16A1 | -
MAR06024_REV_EXP_5: (reversible) | AKG [extracellular] + propanoate [cytosol] -> AKG [cytosol] + propanoate [extracellular] | several | - | SLC16A1 | -
MAR06024_EXP_6 | AKG [cytosol] + propanoate [extracellular] -> AKG [extracellular] + propanoate [cytosol] | several | - | SLC16A4 | -
MAR06024_REV_EXP_6: (reversible) | AKG [extracellular] + propanoate [cytosol] -> AKG [cytosol] + propanoate [extracellular] | several | - | SLC16A4 | -
MAR06024_EXP_7 | AKG [cytosol] + propanoate [extracellular] -> AKG [extracellular] + propanoate [cytosol] | several | - | SLC16A5 | -
MAR06024_REV_EXP_7: (reversible) | AKG [extracellular] + propanoate [cytosol] -> AKG [cytosol] + propanoate [extracellular] | several | - | SLC16A5 | -
MAR06026_EXP_1 | AKG [cytosol] + L-lactate [extracellular] -> AKG [extracellular] + L-lactate [cytosol] | several | - | SLC16A8 | -
MAR06026_REV_EXP_1: (reversible) | AKG [extracellular] + L-lactate [cytosol] -> AKG [cytosol] + L-lactate [extracellular] | several | - | SLC16A8 | -
MAR06026_EXP_2 | AKG [cytosol] + L-lactate [extracellular] -> AKG [extracellular] + L-lactate [cytosol] | several | - | SLC16A6 | -
MAR06026_REV_EXP_2: (reversible) | AKG [extracellular] + L-lactate [cytosol] -> AKG [cytosol] + L-lactate [extracellular] | several | - | SLC16A6 | -
MAR06026_EXP_3 | AKG [cytosol] + L-lactate [extracellular] -> AKG [extracellular] + L-lactate [cytosol] | several | - | SLC16A7 | -
MAR06026_REV_EXP_3: (reversible) | AKG [extracellular] + L-lactate [cytosol] -> AKG [cytosol] + L-lactate [extracellular] | several | - | SLC16A7 | -
MAR06026_EXP_4 | AKG [cytosol] + L-lactate [extracellular] -> AKG [extracellular] + L-lactate [cytosol] | several | - | SLC16A3 | -
MAR06026_REV_EXP_4: (reversible) | AKG [extracellular] + L-lactate [cytosol] -> AKG [cytosol] + L-lactate [extracellular] | several | - | SLC16A3 | -
MAR06026_EXP_5 | AKG [cytosol] + L-lactate [extracellular] -> AKG [extracellular] + L-lactate [cytosol] | several | - | SLC16A1 | -
MAR06026_REV_EXP_5: (reversible) | AKG [extracellular] + L-lactate [cytosol] -> AKG [cytosol] + L-lactate [extracellular] | several | - | SLC16A1 | -
MAR06026_EXP_6 | AKG [cytosol] + L-lactate [extracellular] -> AKG [extracellular] + L-lactate [cytosol] | several | - | SLC16A4 | -
MAR06026_REV_EXP_6: (reversible) | AKG [extracellular] + L-lactate [cytosol] -> AKG [cytosol] + L-lactate [extracellular] | several | - | SLC16A4 | -
MAR06026_EXP_7 | AKG [cytosol] + L-lactate [extracellular] -> AKG [extracellular] + L-lactate [cytosol] | several | - | SLC16A5 | -
MAR06026_REV_EXP_7: (reversible) | AKG [extracellular] + L-lactate [cytosol] -> AKG [cytosol] + L-lactate [extracellular] | several | - | SLC16A5 | -
MAR06027_EXP_1 | AKG [cytosol] + butyrate [extracellular] -> AKG [extracellular] + butyrate [cytosol] | several | - | SLC16A8 | -
MAR06027_REV_EXP_2: (reversible) | AKG [extracellular] + butyrate [cytosol] -> AKG [cytosol] + butyrate [extracellular] | several | - | SLC16A6 | -
MAR06027_EXP_2 | AKG [cytosol] + butyrate [extracellular] -> AKG [extracellular] + butyrate [cytosol] | several | - | SLC16A6 | -
MAR06027_REV_EXP_3: (reversible) | AKG [extracellular] + butyrate [cytosol] -> AKG [cytosol] + butyrate [extracellular] | several | - | SLC16A7 | -
MAR06027_EXP_3 | AKG [cytosol] + butyrate [extracellular] -> AKG [extracellular] + butyrate [cytosol] | several | - | SLC16A7 | -
MAR06027_REV_EXP_4: (reversible) | AKG [extracellular] + butyrate [cytosol] -> AKG [cytosol] + butyrate [extracellular] | several | - | SLC16A3 | -
MAR06027_EXP_4 | AKG [cytosol] + butyrate [extracellular] -> AKG [extracellular] + butyrate [cytosol] | several | - | SLC16A3 | -
MAR06027_REV_EXP_5: (reversible) | AKG [extracellular] + butyrate [cytosol] -> AKG [cytosol] + butyrate [extracellular] | several | - | SLC16A1 | -
MAR06027_EXP_5 | AKG [cytosol] + butyrate [extracellular] -> AKG [extracellular] + butyrate [cytosol] | several | - | SLC16A1 | -
MAR06027_REV_EXP_6: (reversible) | AKG [extracellular] + butyrate [cytosol] -> AKG [cytosol] + butyrate [extracellular] | several | - | SLC16A4 | -
MAR06027_EXP_6 | AKG [cytosol] + butyrate [extracellular] -> AKG [extracellular] + butyrate [cytosol] | several | - | SLC16A4 | -
MAR06027_REV_EXP_7: (reversible) | AKG [extracellular] + butyrate [cytosol] -> AKG [cytosol] + butyrate [extracellular] | several | - | SLC16A5 | -
MAR06027_EXP_7 | AKG [cytosol] + butyrate [extracellular] -> AKG [extracellular] + butyrate [cytosol] | several | - | SLC16A5 | -
MAR06028_REV_EXP_1: (reversible) | AKG [extracellular] + retinoate [cytosol] -> AKG [cytosol] + retinoate [extracellular] | several | - | SLC16A8 | -
MAR06028_EXP_1 | AKG [cytosol] + retinoate [extracellular] -> AKG [extracellular] + retinoate [cytosol] | several | - | SLC16A8 | -
MAR06028_REV_EXP_2: (reversible) | AKG [extracellular] + retinoate [cytosol] -> AKG [cytosol] + retinoate [extracellular] | several | - | SLC16A6 | -
MAR06028_EXP_2 | AKG [cytosol] + retinoate [extracellular] -> AKG [extracellular] + retinoate [cytosol] | several | - | SLC16A6 | -
MAR06028_REV_EXP_3: (reversible) | AKG [extracellular] + retinoate [cytosol] -> AKG [cytosol] + retinoate [extracellular] | several | - | SLC16A7 | -
MAR06028_EXP_3 | AKG [cytosol] + retinoate [extracellular] -> AKG [extracellular] + retinoate [cytosol] | several | - | SLC16A7 | -
MAR06028_REV_EXP_4: (reversible) | AKG [extracellular] + retinoate [cytosol] -> AKG [cytosol] + retinoate [extracellular] | several | - | SLC16A3 | -
MAR06028_EXP_4 | AKG [cytosol] + retinoate [extracellular] -> AKG [extracellular] + retinoate [cytosol] | several | - | SLC16A3 | -
MAR06028_REV_EXP_5: (reversible) | AKG [extracellular] + retinoate [cytosol] -> AKG [cytosol] + retinoate [extracellular] | several | - | SLC16A1 | -
MAR06028_EXP_5 | AKG [cytosol] + retinoate [extracellular] -> AKG [extracellular] + retinoate [cytosol] | several | - | SLC16A1 | -
MAR06028_REV_EXP_6: (reversible) | AKG [extracellular] + retinoate [cytosol] -> AKG [cytosol] + retinoate [extracellular] | several | - | SLC16A4 | -
MAR06028_EXP_6 | AKG [cytosol] + retinoate [extracellular] -> AKG [extracellular] + retinoate [cytosol] | several | - | SLC16A4 | -
MAR06028_REV_EXP_7: (reversible) | AKG [extracellular] + retinoate [cytosol] -> AKG [cytosol] + retinoate [extracellular] | several | - | SLC16A5 | -
MAR06028_EXP_7 | AKG [cytosol] + retinoate [extracellular] -> AKG [extracellular] + retinoate [cytosol] | several | - | SLC16A5 | -
MAR09576_REV: Transport of Kynurenic Acid (reversible) | 4-hydroxy-2-quinolinecarboxylic acid [cytosol] + AKG [extracellular] -> 4-hydroxy-2-quinolinecarboxylic acid [extracellular] + AKG [cytosol] | several | - | SLC22A8 or SLC22A6 | -
MAR09576: Transport of Kynurenic Acid | 4-hydroxy-2-quinolinecarboxylic acid [extracellular] + AKG [cytosol] -> 4-hydroxy-2-quinolinecarboxylic acid [cytosol] + AKG [extracellular] | several | - | SLC22A8 or SLC22A6 | -
MAR09589: Transport of Kynurenic Acid | 4-hydroxy-2-quinolinecarboxylic acid [extracellular] <-> 4-hydroxy-2-quinolinecarboxylic acid [cytosol] | several | - | - | -
MAR09883_REV: Folate Transport by Oat1 (reversible) | AKG [extracellular] + folate [cytosol] + Na+ [cytosol] -> AKG [cytosol] + folate [extracellular] + Na+ [extracellular] | several | - | SLC22A6 | -
MAR06330 | AKG [cytosol] + Pi [mitochondria] -> AKG [mitochondria] + Pi [cytosol] | several | - | SLC25A10 | -
MAR06286 | AKG [mitochondria] + citrate [cytosol] + H+ [cytosol] -> AKG [cytosol] + citrate [mitochondria] + H+ [mitochondria] | several | - | SLC25A1 | -
MAR06391 | AKG [cytosol] + GSH [mitochondria] -> AKG [mitochondria] + GSH [cytosol] | several | - | SLC25A11 | -
MAR06289 | AKG [mitochondria] + H+ [cytosol] + isocitrate [cytosol] -> AKG [cytosol] + H+ [mitochondria] + isocitrate [mitochondria] | several | - | SLC25A1 | -